Pathway: Biosynthesis of cofactors - Candidatus Rhabdochlamydia oedothoracis
KEGG pathway rhaw01240
Organism: Candidatus Rhabdochlamydia oedothoracis (Prokaryotes > Bacteria > Chlamydiota > Rhabdochlamydia)
Projected from a reference pathway through KEGG orthologs, so not all of it need apply to this organism.
Class: Pathway map

## Pyrimidine ribonucleotide biosynthesis, UMP => UDP/UTP,CDP/CTP (module M00052, complete in this genome)
1) UMP <=> UDP. ATP + UMP <=> ADP + UDP (R00158, EC 2.7.4.22). Catalysed by uridylate kinase: RHABOEDO_000285.
2) UDP <=> UTP. ATP + UDP <=> ADP + UTP (R00156, EC 2.7.4.6). Catalysed by nucleoside-diphosphate kinase: RHABOEDO_001627.
3) UTP => CTP. ATP + UTP + Ammonia <=> ADP + Orthophosphate + CTP (R00571, EC 6.3.4.2). Catalysed by CTP synthase: RHABOEDO_001110. Alternatively: ATP + UTP + L-Glutamine + H2O <=> ADP + Orthophosphate + CTP + L-Glutamate (R00573, EC 6.3.4.2). Catalysed by CTP synthase: RHABOEDO_001110.
4) CTP <=> CDP. ATP + CDP <=> ADP + CTP (R00570, EC 2.7.4.6). Catalysed by nucleoside-diphosphate kinase: RHABOEDO_001627.

## Adenine ribonucleotide biosynthesis, IMP => ADP,ATP (module M00049, complete in this genome)
1) IMP => N6-(1,2-Dicarboxyethyl)-AMP. GTP + IMP + L-Aspartate <=> GDP + Orthophosphate + N6-(1,2-Dicarboxyethyl)-AMP (R01135, EC 6.3.4.4). Catalysed by adenylosuccinate synthase: RHABOEDO_000379.
2) N6-(1,2-Dicarboxyethyl)-AMP => AMP. N6-(1,2-Dicarboxyethyl)-AMP <=> Fumarate + AMP (R01083, EC 4.3.2.2). Catalysed by adenylosuccinate lyase: RHABOEDO_000070.
3) AMP => ADP. ATP + AMP <=> 2 ADP (R00127, EC 2.7.4.3). Catalysed by adenylate kinase: RHABOEDO_001291.
4) ADP => ATP. ATP + NDP <=> ADP + Nucleoside triphosphate (R00331, EC 2.7.4.6). Catalysed by nucleoside-diphosphate kinase: RHABOEDO_001627.

## Heme biosynthesis, plants and bacteria, glutamate => heme (module M00121, partly present)
1) L-Glutamate => L-Glutamyl-tRNA(Glu). tRNA(Glu) + L-Glutamate + ATP <=> L-Glutamyl-tRNA(Glu) + Diphosphate + AMP (R05578, EC 6.1.1.17). Catalysed by glutamyl-tRNA synthetase: RHABOEDO_000361.
2) L-Glutamyl-tRNA(Glu) => (S)-4-Amino-5-oxopentanoate. L-Glutamyl-tRNA(Glu) + NADPH + H+ <=> (S)-4-Amino-5-oxopentanoate + tRNA(Glu) + NADP+ (R04109, EC 1.2.1.70). Catalysed by glutamyl-tRNA reductase: RHABOEDO_001610.
3) (S)-4-Amino-5-oxopentanoate => 5-Aminolevulinate. 5-Aminolevulinate <=> (S)-4-Amino-5-oxopentanoate (R02272, EC 5.4.3.8). Catalysed by glutamate-1-semialdehyde 2,1-aminomutase: RHABOEDO_000915.
4) 5-Aminolevulinate => Porphobilinogen. 2 5-Aminolevulinate <=> Porphobilinogen + 2 H2O (R00036, EC 4.2.1.24). Catalysed by porphobilinogen synthase: RHABOEDO_000250.
5) Porphobilinogen => Hydroxymethylbilane. 4 Porphobilinogen + H2O <=> Hydroxymethylbilane + 4 Ammonia (R00084, EC 2.5.1.61). Catalysed by hydroxymethylbilane synthase: RHABOEDO_001536.
6) Hydroxymethylbilane => Uroporphyrinogen III. Reaction R03165. No gene is listed for this step.
7) Uroporphyrinogen III => Coproporphyrinogen III. Uroporphyrinogen III <=> Coproporphyrinogen III + 4 CO2 (R03197, EC 4.1.1.37). Catalysed by uroporphyrinogen decarboxylase: RHABOEDO_001549.
8) Coproporphyrinogen III => Protoporphyrinogen IX. Coproporphyrinogen III + Oxygen <=> Protoporphyrinogen IX + 2 CO2 + 2 H2O (R03220, EC 1.3.3.3). Catalysed by coproporphyrinogen III oxidase: RHABOEDO_001548.
9) Protoporphyrinogen IX => Protoporphyrin. Protoporphyrinogen IX + 3 Oxygen <=> Protoporphyrin + 3 Hydrogen peroxide (R03222, EC 1.3.3.4). Catalysed by protoporphyrinogen/coproporphyrinogen III oxidase: RHABOEDO_001547.
10) Protoporphyrin => Heme. Protoporphyrin + Fe2+ <=> Heme + 2 H+ (R00310, EC 4.98.1.1). Catalysed by protoporphyrin/coproporphyrin ferrochelatase: RHABOEDO_000344.

## Menaquinone biosynthesis, chorismate (+ polyprenyl-PP) => menaquinol (module M00116, partly present)
1) Chorismate <=> Isochorismate (R01717, EC 5.4.4.2). Catalysed by menaquinone-specific isochorismate synthase: RHABOEDO_001016.
2) Isochorismate => 2-Succinyl-5-enolpyruvyl-6-hydroxy-3-cyclohexene-1-carboxylate. Isochorismate + 2-Oxoglutarate <=> 2-Succinyl-5-enolpyruvyl-6-hydroxy-3-cyclohexene-1-carboxylate + CO2 (R08165, EC 2.2.1.9). Catalysed by 2-succinyl-5-enolpyruvyl-6-hydroxy-3-cyclohexene-1-carboxylate synthase: RHABOEDO_001015.
3) 2-Succinyl-5-enolpyruvyl-6-hydroxy-3-cyclohexene-1-carboxylate => (1R,6R)-6-Hydroxy-2-succinylcyclohexa-2,4-diene-1-carboxylate. Reaction R08166. No gene is listed for this step.
4) (1R,6R)-6-Hydroxy-2-succinylcyclohexa-2,4-diene-1-carboxylate => 2-Succinylbenzoate. 2-Succinylbenzoate + H2O <=> (1R,6R)-6-Hydroxy-2-succinylcyclohexa-2,4-diene-1-carboxylate (R04031, EC 4.2.1.113). Catalysed by o-succinylbenzoate synthase: RHABOEDO_001004.
5) 2-Succinylbenzoate => 2-Succinylbenzoyl-CoA. ATP + 2-Succinylbenzoate + CoA <=> AMP + Diphosphate + 2-Succinylbenzoyl-CoA (R04030, EC 6.2.1.26). Catalysed by o-succinylbenzoate---CoA ligase: RHABOEDO_001003.
6) 2-Succinylbenzoyl-CoA => 1,4-Dihydroxy-2-naphthoyl-CoA. 2-Succinylbenzoyl-CoA <=> 1,4-Dihydroxy-2-naphthoyl-CoA + H2O (R07263, EC 4.1.3.36). Catalysed by naphthoate synthase: RHABOEDO_001006.
7) 1,4-Dihydroxy-2-naphthoyl-CoA => 1,4-Dihydroxy-2-naphthoate. 1,4-Dihydroxy-2-naphthoyl-CoA + H2O <=> 1,4-Dihydroxy-2-naphthoate + CoA (R07262, EC 3.1.2.28). Catalysed by 1,4-dihydroxy-2-naphthoyl-CoA hydrolase: RHABOEDO_001002.
8) 1,4-Dihydroxy-2-naphthoate + all-trans-Polyprenyl diphosphate => Demethylmenaquinol. all-trans-Polyprenyl diphosphate + 1,4-Dihydroxy-2-naphthoate <=> Demethylmenaquinol + Diphosphate + CO2 (R10757, EC 2.5.1.74). Catalysed by 1,4-dihydroxy-2-naphthoate polyprenyltransferase: RHABOEDO_001005.
9) Demethylmenaquinol => Menaquinol. Demethylmenaquinol + S-Adenosyl-L-methionine <=> Menaquinol + S-Adenosyl-L-homocysteine (R09736, EC 2.1.1.163). Catalysed by demethylmenaquinone methyltransferase / 2-methoxy-6-polyprenyl-1,4-benzoquinol methylase: RHABOEDO_001017.

## Pimeloyl-ACP biosynthesis, BioC-BioH pathway, malonyl-ACP => pimeloyl-ACP (module M00572, partly present)
1) Malonyl-[acyl-carrier protein] => Malonyl-[acp] methyl ester. Reaction R09543. No gene is listed for this step.
2) Malonyl-[acp] methyl ester => 3-Ketoglutaryl-[acp] methyl ester. Malonyl-[acp] methyl ester + Malonyl-[acyl-carrier protein] <=> 3-Ketoglutaryl-[acp] methyl ester + CO2 + Acyl-carrier protein (R10115, EC 2.3.1.179). Catalysed by 3-oxoacyl-[acyl-carrier-protein] synthase II: RHABOEDO_001390.
3) 3-Ketoglutaryl-[acp] methyl ester => 3-Hydroxyglutaryl-[acp] methyl ester. 3-Ketoglutaryl-[acp] methyl ester + NADPH + H+ <=> 3-Hydroxyglutaryl-[acp] methyl ester + NADP+ (R10116, EC 1.1.1.100). Catalysed by 3-oxoacyl-[acyl-carrier protein] reductase: RHABOEDO_000767.
4) 3-Hydroxyglutaryl-[acp] methyl ester => Enoylglutaryl-[acp] methyl ester. 3-Hydroxyglutaryl-[acp] methyl ester <=> Enoylglutaryl-[acp] methyl ester + H2O (R10117, EC 4.2.1.59). Catalysed by 3-hydroxyacyl-[acyl-carrier-protein] dehydratase: RHABOEDO_000412.
5) Enoylglutaryl-[acp] methyl ester => Glutaryl-[acp] methyl ester. Enoylglutaryl-[acp] methyl ester + NADPH + H+ <=> Glutaryl-[acp] methyl ester + NADP+ (R10118, EC 1.3.1.10). Catalysed by enoyl-[acyl-carrier protein] reductase I: RHABOEDO_000922.
6) Glutaryl-[acp] methyl ester => 3-Ketopimeloyl-[acp] methyl ester. Glutaryl-[acp] methyl ester + Malonyl-[acyl-carrier protein] <=> 3-Ketopimeloyl-[acp] methyl ester + CO2 + Acyl-carrier protein (R10119, EC 2.3.1.179). Catalysed by 3-oxoacyl-[acyl-carrier-protein] synthase II: RHABOEDO_001390.
7) 3-Ketopimeloyl-[acp] methyl ester => 3-Hydroxypimeloyl-[acp] methyl ester. 3-Ketopimeloyl-[acp] methyl ester + NADPH + H+ <=> 3-Hydroxypimeloyl-[acp] methyl ester + NADP+ (R10120, EC 1.1.1.100). Catalysed by 3-oxoacyl-[acyl-carrier protein] reductase: RHABOEDO_000767.
8) 3-Hydroxypimeloyl-[acp] methyl ester => Enoylpimeloyl-[acp] methyl ester. 3-Hydroxypimeloyl-[acp] methyl ester <=> Enoylpimeloyl-[acp] methyl ester + H2O (R10121, EC 4.2.1.59). Catalysed by 3-hydroxyacyl-[acyl-carrier-protein] dehydratase: RHABOEDO_000412.
9) Enoylpimeloyl-[acp] methyl ester => Pimeloyl-[acyl-carrier protein] methyl ester. Enoylpimeloyl-[acp] methyl ester + NADPH + H+ <=> Pimeloyl-[acyl-carrier protein] methyl ester + NADP+ (R10122, EC 1.3.1.10). Catalysed by enoyl-[acyl-carrier protein] reductase I: RHABOEDO_000922.
10) Pimeloyl-[acyl-carrier protein] methyl ester => Pimeloyl-[acyl-carrier protein]. Reaction R09725. No gene is listed for this step.

## Heme biosynthesis, bacteria, glutamyl-tRNA => coproporphyrin III => heme (module M00926, partly present)
1) L-Glutamyl-tRNA(Glu) => (S)-4-Amino-5-oxopentanoate. Reaction R04109 (RHABOEDO_001610), as in step 2 of module M00121.
2) (S)-4-Amino-5-oxopentanoate => 5-Aminolevulinate. Reaction R02272 (RHABOEDO_000915), as in step 3 of module M00121.
3) 5-Aminolevulinate => Porphobilinogen. Reaction R00036 (RHABOEDO_000250), as in step 4 of module M00121.
4) Porphobilinogen => Hydroxymethylbilane. Reaction R00084 (RHABOEDO_001536), as in step 5 of module M00121.
5) Hydroxymethylbilane => Uroporphyrinogen III. Reaction R03165. No gene is listed for this step.
6) Uroporphyrinogen III => Coproporphyrinogen III. Reaction R03197 (RHABOEDO_001549), as in step 7 of module M00121.
7) Coproporphyrinogen III => Coproporphyrin III. Coproporphyrinogen III + 3 Oxygen <=> Coproporphyrin III + 3 Hydrogen peroxide (R04178, EC 1.3.3.15). Catalysed by protoporphyrinogen/coproporphyrinogen III oxidase: RHABOEDO_001547.
8) Coproporphyrin III => Fe-coproporphyrin III. Fe-coproporphyrin III + 2 H+ <=> Coproporphyrin III + Fe2+ (R11329, EC 4.99.1.9). Catalysed by protoporphyrin/coproporphyrin ferrochelatase: RHABOEDO_000344.
9) Fe-coproporphyrin III => Heme. Reaction R11522. No gene is listed for this step.

## C1-unit interconversion, prokaryotes (module M00140, partly present)
1) Tetrahydrofolate => 5,10-Methylenetetrahydrofolate. 5,10-Methylenetetrahydrofolate + Glycine + H2O <=> Tetrahydrofolate + L-Serine (R00945, EC 2.1.2.1). Catalysed by glycine hydroxymethyltransferase: RHABOEDO_000482.
2) 5,10-Methylenetetrahydrofolate <=> 5,10-Methenyltetrahydrofolate. 5,10-Methylenetetrahydrofolate + NADP+ <=> 5,10-Methenyltetrahydrofolate + NADPH (R01220, EC 1.5.1.5). Catalysed by methylenetetrahydrofolate dehydrogenase (NADP+) / methenyltetrahydrofolate cyclohydrolase: RHABOEDO_001069.
3) 5,10-Methenyltetrahydrofolate <=> 10-Formyltetrahydrofolate. 5,10-Methenyltetrahydrofolate + H2O <=> 10-Formyltetrahydrofolate + H+ (R01655, EC 3.5.4.9). Catalysed by methylenetetrahydrofolate dehydrogenase (NADP+) / methenyltetrahydrofolate cyclohydrolase: RHABOEDO_001069.
4) 10-Formyltetrahydrofolate => Tetrahydrofolate. Reaction R00943. No gene is listed for this step.

## Lipoic acid biosynthesis, plants and bacteria, octanoyl-ACP => dihydrolipoyl-E2/H (module M00881, partly present)
1) Octanoyl-[acp] => [Lipoyl-carrier protein E2]-N6-octanoyl-L-lysine. Reaction R12427. No gene is listed for this step.
2) [Lipoyl-carrier protein E2]-N6-octanoyl-L-lysine => Enzyme N6-(dihydrolipoyl)lysine. [Lipoyl-carrier protein E2]-N6-octanoyl-L-lysine + [Fe-S] cluster scaffold protein carrying a [4Fe-4S]2+ cluster + 2 S-Adenosyl-L-methionine + 2 Reduced [2Fe-2S] ferredoxin + 8 H+ <=> Enzyme N6-(dihydrolipoyl)lysine + [Fe-S] cluster scaffold protein + 2 Hydrogen sulfide + 4 Fe2+ + 2 L-Methionine + 2 5'-Deoxyadenosine + 2 Oxidized [2Fe-2S] ferredoxin (R12423, EC 2.8.1.8). Catalysed by lipoyl synthase: RHABOEDO_000044.
3) From the substrate of step 1: Octanoyl-[acp] => [Glycine cleavage system H]-N6-octanoyl-L-lysine. Reaction R12428. No gene is listed for this step.
4) [Glycine cleavage system H]-N6-octanoyl-L-lysine => Dihydrolipoylprotein. [Glycine cleavage system H]-N6-octanoyl-L-lysine + [Fe-S] cluster scaffold protein carrying a [4Fe-4S]2+ cluster + 2 S-Adenosyl-L-methionine + 2 Reduced [2Fe-2S] ferredoxin + 8 H+ <=> Dihydrolipoylprotein + [Fe-S] cluster scaffold protein + 2 Hydrogen sulfide + 4 Fe2+ + 2 L-Methionine + 2 5'-Deoxyadenosine + 2 Oxidized [2Fe-2S] ferredoxin (R12424, EC 2.8.1.8). Catalysed by lipoyl synthase: RHABOEDO_000044.

## Further reactions
  2-Polyprenyl-6-hydroxyphenol => 2-Polyprenyl-6-methoxyphenol. 2-Polyprenyl-6-hydroxyphenol + S-Adenosyl-L-methionine <=> 2-Polyprenyl-6-methoxyphenol + S-Adenosyl-L-homocysteine (R08769, EC 2.1.1.222). Catalysed by 2-polyprenyl-6-hydroxyphenyl methylase / 3-demethylubiquinone-9 3-methyltransferase: RHABOEDO_000137.
  2-Methoxy-6-all-trans-polyprenyl-1,4-benzoquinol => 5-Methoxy-2-methyl-3-(all-trans-polyprenyl)benzene-1,4-diol. S-Adenosyl-L-methionine + 2-Methoxy-6-all-trans-polyprenyl-1,4-benzoquinol <=> S-Adenosyl-L-homocysteine + 5-Methoxy-2-methyl-3-(all-trans-polyprenyl)benzene-1,4-diol (R09737, EC 2.1.1.201). Catalysed by demethylmenaquinone methyltransferase / 2-methoxy-6-polyprenyl-1,4-benzoquinol methylase: RHABOEDO_001017.
  3-Demethylubiquinol => Ubiquinol. S-Adenosyl-L-methionine + 3-Demethylubiquinol <=> S-Adenosyl-L-homocysteine + Ubiquinol (R12657, EC 2.1.1.64). Catalysed by 2-polyprenyl-6-hydroxyphenyl methylase / 3-demethylubiquinone-9 3-methyltransferase: RHABOEDO_000137.
  Nicotinate D-ribonucleotide => Deamino-NAD+. ATP + Nicotinate D-ribonucleotide <=> Diphosphate + Deamino-NAD+ (R03005, EC 2.7.7.18). Catalysed by nicotinate-nucleotide adenylyltransferase: RHABOEDO_001392.
  Deamino-NAD+ => NAD+. ATP + Deamino-NAD+ + L-Glutamine + H2O <=> AMP + Diphosphate + NAD+ + L-Glutamate (R00257, EC 6.3.5.1). Catalysed by NAD+ synthase (glutamine-hydrolysing): RHABOEDO_001671.
  Dihydropteroate => Dihydrofolate. ATP + Dihydropteroate + L-Glutamate <=> ADP + Orthophosphate + Dihydrofolate (R02237, EC 6.3.2.12, 6.3.2.17). Catalysed by dihydrofolate synthase / folylpolyglutamate synthase: RHABOEDO_000888.
  UDP-glucose => UDP-glucuronate. UDP-glucose + H2O + 2 NAD+ <=> UDP-glucuronate + 2 NADH + 2 H+ (R00286, EC 1.1.1.22). Catalysed by UDPglucose 6-dehydrogenase: RHABOEDO_001088.
  Carbamoyl phosphate => N-Carbamoyl-L-aspartate. Carbamoyl phosphate + L-Aspartate <=> Orthophosphate + N-Carbamoyl-L-aspartate (R01397, EC 2.1.3.2). Catalysed by aspartate carbamoyltransferase catalytic subunit: RHABOEDO_000352.
  Orotate + 5-Phospho-alpha-D-ribose 1-diphosphate => Orotidine 5'-phosphate. Orotidine 5'-phosphate + Diphosphate <=> Orotate + 5-Phospho-alpha-D-ribose 1-diphosphate (R01870, EC 2.4.2.10). Catalysed by orotate phosphoribosyltransferase: RHABOEDO_000340.
  Pimeloyl-[acyl-carrier protein] => 8-Amino-7-oxononanoate. Pimeloyl-[acyl-carrier protein] + L-Alanine <=> 8-Amino-7-oxononanoate + Acyl-carrier protein + CO2 (R10124, EC 2.3.1.47). Catalysed by 8-amino-7-oxononanoate synthase: RHABOEDO_001546.
  Pimeloyl-CoA => 8-Amino-7-oxononanoate. Pimeloyl-CoA + L-Alanine <=> 8-Amino-7-oxononanoate + CoA + CO2 (R03210, EC 2.3.1.47). Catalysed by 8-amino-7-oxononanoate synthase: RHABOEDO_001546.
  L-Valine <=> 3-Methyl-2-oxobutanoic acid. L-Valine + 2-Oxoglutarate <=> 3-Methyl-2-oxobutanoic acid + L-Glutamate (R01214, EC 2.6.1.42). Catalysed by branched-chain amino acid aminotransferase: RHABOEDO_001686.
  Dephospho-CoA => CoA. ATP + Dephospho-CoA <=> ADP + CoA (R00130, EC 2.7.1.24). Catalysed by dephospho-CoA kinase: RHABOEDO_001796.
  Heme => Heme O. Heme + H2O + trans,trans-Farnesyl diphosphate <=> Heme O + Diphosphate (R07411, EC 2.5.1.141). Catalysed by heme o synthase: RHABOEDO_001119.
  NAD+ => NADP+. ATP + NAD+ <=> ADP + NADP+ (R00104, EC 2.7.1.23). Catalysed by NAD+ kinase: RHABOEDO_001033.
  Tetrahydrofolate <=> THF-L-glutamate. ATP + Tetrahydrofolate + L-Glutamate <=> ADP + Orthophosphate + THF-L-glutamate (R00942, EC 6.3.2.17). Catalysed by dihydrofolate synthase / folylpolyglutamate synthase: RHABOEDO_000888.
  UDP-glucuronate <=> UDP-D-galacturonate (R01385, EC 5.1.3.6). Catalysed by UDP-glucuronate 4-epimerase: RHABOEDO_000222.
  Enzyme N6-(dihydrolipoyl)lysine <=> Enzyme N6-(lipoyl)lysine. Enzyme N6-(dihydrolipoyl)lysine + NAD+ <=> Enzyme N6-(lipoyl)lysine + NADH + H+ (R07618, EC 1.8.1.4). Catalysed by dihydrolipoyl dehydrogenase: RHABOEDO_000043, RHABOEDO_000937.
  L-Methionine => S-Adenosyl-L-methionine. Orthophosphate + Diphosphate + S-Adenosyl-L-methionine <=> ATP + L-Methionine + H2O (R00177, EC 2.5.1.6). Catalysed by S-adenosylmethionine synthetase: RHABOEDO_001534.
  L-Cysteine => [Enzyme]-S-sulfanylcysteine. [Enzyme]-cysteine + L-Cysteine <=> [Enzyme]-S-sulfanylcysteine + L-Alanine (R07460, EC 2.8.1.7). Catalysed by cysteine desulfurase: RHABOEDO_001235, RHABOEDO_001765.
  Octanoic acid => [Lipoyl-carrier protein E2]-N6-octanoyl-L-lysine. ATP + Octanoic acid + Lipoyl-carrier protein E2 <=> [Lipoyl-carrier protein E2]-N6-octanoyl-L-lysine + AMP + Diphosphate (R12429, EC 6.3.1.20). Catalysed by lipoate---protein ligase: RHABOEDO_001514, RHABOEDO_001807.
  THF-polyglutamate <=> THF-polyglutamate. ATP + THF-polyglutamate(n) + L-Glutamate <=> ADP + Orthophosphate + THF-polyglutamate(n+1) (R04241, EC 6.3.2.17). Catalysed by dihydrofolate synthase / folylpolyglutamate synthase: RHABOEDO_000888.

## Modules complete in this genome
  Adenine ribonucleotide biosynthesis, IMP => ADP,ATP (M00049)
  Pyrimidine ribonucleotide biosynthesis, UMP => UDP/UTP,CDP/CTP (M00052)
